# Metabolic pathways - Sarcophilus harrisii (Tasmanian devil) (part 6 of 13)
KEGG pathway shr01100
Organism: Sarcophilus harrisii (Tasmanian devil) (Eukaryotes > Animals > Mammals > other Metatheria)
The steps and any description are KEGG's general ones. This genome's genes are matched to them by orthology.

De novo pyrimidine biosynthesis, glutamine (+ PRPP) => UMP (module M00051, partly present)
2) Carbamoyl phosphate <=> N-Carbamoyl-L-aspartate. Carbamoyl phosphate + L-Aspartate <=> Orthophosphate + N-Carbamoyl-L-aspartate (R01397, EC 2.1.3.2). Catalysed by carbamoyl-phosphate synthase / aspartate carbamoyltransferase / dihydroorotase: CAD.
3) N-Carbamoyl-L-aspartate <=> (S)-Dihydroorotate. (S)-Dihydroorotate + H2O <=> N-Carbamoyl-L-aspartate (R01993, EC 3.5.2.3). Catalysed by carbamoyl-phosphate synthase / aspartate carbamoyltransferase / dihydroorotase: CAD.
4) (S)-Dihydroorotate <=> Orotate. (S)-Dihydroorotate + Quinone <=> Orotate + Hydroquinone (R01868, EC 1.3.5.2). Catalysed by dihydroorotate dehydrogenase: DHODH (100927386).
5) Orotate + 5-Phospho-alpha-D-ribose 1-diphosphate <=> Orotidine 5'-phosphate. Reaction R01870. No gene is listed for this step.
6) Orotidine 5'-phosphate <=> UMP. Reaction R00965. No gene is listed for this step.

Inositol phosphate metabolism, Ins(1,3,4,5)P4 => Ins(1,3,4)P3 => myo-inositol (module M00131, partly present)
1) 1D-myo-Inositol 1,3,4,5-tetrakisphosphate <=> 1D-myo-Inositol 1,3,4-trisphosphate. 1D-myo-Inositol 1,3,4,5-tetrakisphosphate + H2O <=> 1D-myo-Inositol 1,3,4-trisphosphate + Orthophosphate (R03430, EC 3.1.3.56). Catalysed by inositol polyphosphate 5-phosphatase INPP5J/K: INPP5J (100916010), INPP5K (100927613).
2) 1D-myo-Inositol 1,3,4-trisphosphate <=> D-myo-Inositol 3,4-bisphosphate. 1D-myo-Inositol 1,3,4-trisphosphate + H2O <=> D-myo-Inositol 3,4-bisphosphate + Orthophosphate (R03427, EC 3.1.3.57). Catalysed by inositol polyphosphate 1-phosphatase: INPP1 (100914455).
3) D-myo-Inositol 3,4-bisphosphate <=> 1D-myo-Inositol 3-phosphate. D-myo-Inositol 3,4-bisphosphate + H2O <=> 1D-myo-Inositol 3-phosphate + Orthophosphate (R04372, EC 3.1.3.66). Catalysed by inositol polyphosphate-4-phosphatase: INPP4A (100918022), INPP4B (100926247).
4) 1D-myo-Inositol 3-phosphate <=> myo-Inositol. 1D-myo-Inositol 3-phosphate + H2O <=> myo-Inositol + Orthophosphate (R01187, EC 3.1.3.25). Catalysed by myo-inositol-1(or 4)-monophosphatase: IMPA1 (100920520), IMPA2 (100932166).

Lipoic acid biosynthesis, plants and bacteria, octanoyl-ACP => dihydrolipoyl-E2/H (module M00881, partly present)
1) Octanoyl-[acp] <=> [Lipoyl-carrier protein E2]-N6-octanoyl-L-lysine. Octanoyl-[acp] + Lipoyl-carrier protein E2 <=> [Lipoyl-carrier protein E2]-N6-octanoyl-L-lysine + Acyl-carrier protein (R12427, EC 2.3.1.181). Catalysed by lipoyltransferase 1: LIPT1.
2) [Lipoyl-carrier protein E2]-N6-octanoyl-L-lysine <=> Enzyme N6-(dihydrolipoyl)lysine. [Lipoyl-carrier protein E2]-N6-octanoyl-L-lysine + [Fe-S] cluster scaffold protein carrying a [4Fe-4S]2+ cluster + 2 S-Adenosyl-L-methionine + 2 Reduced [2Fe-2S] ferredoxin + 8 H+ <=> Enzyme N6-(dihydrolipoyl)lysine + [Fe-S] cluster scaffold protein + 2 Hydrogen sulfide + 4 Fe2+ + 2 L-Methionine + 2 5'-Deoxyadenosine + 2 Oxidized [2Fe-2S] ferredoxin (R12423, EC 2.8.1.8). Catalysed by lipoyl synthase: LIAS.
3) From the substrate of step 1: Octanoyl-[acp] <=> [Glycine cleavage system H]-N6-octanoyl-L-lysine. Reaction R12428 (LIPT2), as in step 1 of module M00883.
4) [Glycine cleavage system H]-N6-octanoyl-L-lysine <=> Dihydrolipoylprotein. Reaction R12424 (LIAS), as in step 2 of module M00883.

Betaine degradation, bacteria, betaine => pyruvate (module M00975, partly present)
1) Betaine <=> N,N-Dimethylglycine. Reaction R13016. No gene is listed for this step.
2) N,N-Dimethylglycine <=> Sarcosine. Reaction R01565 (DMGDH), as in step 2 of module M00974.
3) Sarcosine <=> Glycine. Sarcosine + H2O + Oxygen <=> Glycine + Formaldehyde + Hydrogen peroxide (R00610, EC 1.5.3.1). Catalysed by sarcosine oxidase / L-pipecolate oxidase: PIPOX (111720803).
4) Glycine <=> L-Serine. Reaction R00945 (SHMT1, SHMT2), as in step 1 of module M00141.
5) L-Serine <=> Pyruvate. L-Serine <=> Pyruvate + Ammonia (R00220, EC 4.3.1.17, 4.3.1.19). Catalysed by threonine dehydratase: 100920518; L-serine/L-threonine ammonia-lyase: SDSL (100925152), SDS (100925411).

Galactose degradation, Leloir pathway, galactose => alpha-D-glucose-1P (module M00632, partly present)
1) D-Galactose <=> alpha-D-Galactose (R10619, EC 5.1.3.3). Catalysed by aldose 1-epimerase: GALM (100931715).
2) alpha-D-Galactose <=> alpha-D-Galactose 1-phosphate. ATP + alpha-D-Galactose <=> ADP + alpha-D-Galactose 1-phosphate (R01092, EC 2.7.1.6). Catalysed by galactokinase: GALK1 (100918899).
3) alpha-D-Galactose 1-phosphate + UDP-glucose <=> UDP-alpha-D-galactose + D-Glucose 1-phosphate. Reaction R00955. No gene is listed for this step.
4) UDP-alpha-D-galactose <=> UDP-glucose. UDP-glucose <=> UDP-alpha-D-galactose (R00291, EC 5.1.3.2). Catalysed by UDP-glucose 4-epimerase: GALE (100920286).

Fatty acid biosynthesis, initiation (module M00082, partly present)
1) Acetyl-CoA <=> Malonyl-CoA. ATP + Acetyl-CoA + HCO3- <=> ADP + Orthophosphate + Malonyl-CoA (R00742, EC 6.4.1.2). Catalysed by acetyl-CoA carboxylase / biotin carboxylase 2: ACACB (100932425); acetyl-CoA carboxylase / biotin carboxylase 1: ACACA (100934099).
2) Malonyl-CoA <=> Malonyl-[acyl-carrier protein]. Malonyl-CoA + Acyl-carrier protein <=> CoA + Malonyl-[acyl-carrier protein] (R01626, EC 2.3.1.39). Catalysed by [acyl-carrier-protein] S-malonyltransferase: MCAT (100913971).
3) From the substrate of step 1: Acetyl-CoA <=> Acetyl-[acyl-carrier protein]. Reaction R01624. No gene is listed for this step.
4) Acetyl-[acyl-carrier protein] + Malonyl-[acyl-carrier protein] <=> Acetoacetyl-[acp]. Acetyl-[acyl-carrier protein] + Malonyl-[acyl-carrier protein] <=> Acetoacetyl-[acp] + CO2 + Acyl-carrier protein (R04355, EC 2.3.1.179). Catalysed by 3-oxoacyl-[acyl-carrier-protein] synthase II: OXSM (100929089).

C21-Steroid hormone biosynthesis, progesterone => corticosterone/aldosterone (module M00108, partly present)
1) Progesterone <=> 11-Deoxycorticosterone. Progesterone + [Reduced NADPH---hemoprotein reductase] + Oxygen <=> 11-Deoxycorticosterone + [Oxidized NADPH---hemoprotein reductase] + H2O (R02213, EC 1.14.14.16). Catalysed by steroid 21-monooxygenase: 100932451.
2) 11-Deoxycorticosterone <=> Corticosterone. 11-Deoxycorticosterone + 2 Reduced ferredoxin + Oxygen + 2 H+ <=> Corticosterone + 2 Oxidized ferredoxin + H2O (R03851, EC 1.14.15.4). Catalysed by steroid 11beta-monooxygenase: 100930767.
3) Corticosterone <=> 18-Hydroxycorticosterone. Reaction R03262. No gene is listed for this step.
4) 18-Hydroxycorticosterone <=> Aldosterone. Reaction R03263. No gene is listed for this step.

Further reactions
* Acetoacetyl-[acp] <=> (3R)-3-Hydroxybutanoyl-[acyl-carrier protein]. (3R)-3-Hydroxybutanoyl-[acyl-carrier protein] + NADP+ <=> Acetoacetyl-[acp] + NADPH + H+ (R04533, EC 1.1.1.-). Catalysed by carbonyl reductase 4 / 3-oxoacyl-[acyl-carrier protein] reductase beta subunit: CBR4 (100917532).
* (3R)-3-Hydroxybutanoyl-[acyl-carrier protein] <=> But-2-enoyl-[acyl-carrier protein]. (3R)-3-Hydroxybutanoyl-[acyl-carrier protein] <=> But-2-enoyl-[acyl-carrier protein] + H2O (R04428, EC 4.2.1.-). Catalysed by 3-hydroxyacyl-thioester dehydratase, animal type: HTD2 (111719548).
* But-2-enoyl-[acyl-carrier protein] <=> Butyryl-[acp]. Butyryl-[acp] + NADP+ <=> But-2-enoyl-[acyl-carrier protein] + NADPH + H+ (R04430, EC 1.3.1.-). Catalysed by mitochondrial enoyl-[acyl-carrier protein] reductase / trans-2-enoyl-CoA reductase: MECR.
* Butyryl-[acp] + Malonyl-[acyl-carrier protein] <=> 3-Oxohexanoyl-[acp]. Butyryl-[acp] + Malonyl-[acyl-carrier protein] <=> 3-Oxohexanoyl-[acp] + CO2 + Acyl-carrier protein (R04952, EC 2.3.1.179). Catalysed by 3-oxoacyl-[acyl-carrier-protein] synthase II: OXSM.
* 3-Oxohexanoyl-[acp] <=> (3R)-3-Hydroxyhexanoyl-[acyl-carrier protein]. (3R)-3-Hydroxyhexanoyl-[acyl-carrier protein] + NADP+ <=> 3-Oxohexanoyl-[acp] + NADPH + H+ (R04953, EC 1.1.1.-). Catalysed by carbonyl reductase 4 / 3-oxoacyl-[acyl-carrier protein] reductase beta subunit: CBR4.
* (3R)-3-Hydroxyhexanoyl-[acyl-carrier protein] <=> trans-Hex-2-enoyl-[acp]. (3R)-3-Hydroxyhexanoyl-[acyl-carrier protein] <=> trans-Hex-2-enoyl-[acp] + H2O (R04954, EC 4.2.1.-). Catalysed by 3-hydroxyacyl-thioester dehydratase, animal type: HTD2.
* trans-Hex-2-enoyl-[acp] <=> Hexanoyl-[acp]. Hexanoyl-[acp] + NADP+ <=> trans-Hex-2-enoyl-[acp] + NADPH + H+ (R04956, EC 1.3.1.-). Catalysed by mitochondrial enoyl-[acyl-carrier protein] reductase / trans-2-enoyl-CoA reductase: MECR.
* Hexanoyl-[acp] + Malonyl-[acyl-carrier protein] <=> 3-Oxooctanoyl-[acp]. Hexanoyl-[acp] + Malonyl-[acyl-carrier protein] <=> 3-Oxooctanoyl-[acp] + CO2 + Acyl-carrier protein (R04957, EC 2.3.1.179). Catalysed by 3-oxoacyl-[acyl-carrier-protein] synthase II: OXSM.
* 3-Oxooctanoyl-[acp] <=> (3R)-3-Hydroxyoctanoyl-[acyl-carrier protein]. (3R)-3-Hydroxyoctanoyl-[acyl-carrier protein] + NADP+ <=> 3-Oxooctanoyl-[acp] + NADPH + H+ (R04536, EC 1.1.1.-). Catalysed by carbonyl reductase 4 / 3-oxoacyl-[acyl-carrier protein] reductase beta subunit: CBR4.
* (3R)-3-Hydroxyoctanoyl-[acyl-carrier protein] <=> trans-Oct-2-enoyl-[acp]. (3R)-3-Hydroxyoctanoyl-[acyl-carrier protein] <=> trans-Oct-2-enoyl-[acp] + H2O (R04537, EC 4.2.1.-). Catalysed by 3-hydroxyacyl-thioester dehydratase, animal type: HTD2.
* trans-Oct-2-enoyl-[acp] <=> Octanoyl-[acp]. Octanoyl-[acp] + NADP+ <=> trans-Oct-2-enoyl-[acp] + NADPH + H+ (R04959, EC 1.3.1.-). Catalysed by mitochondrial enoyl-[acyl-carrier protein] reductase / trans-2-enoyl-CoA reductase: MECR.
* Octanoyl-[acp] + Malonyl-[acyl-carrier protein] <=> 3-Oxodecanoyl-[acp]. Octanoyl-[acp] + Malonyl-[acyl-carrier protein] <=> 3-Oxodecanoyl-[acp] + CO2 + Acyl-carrier protein (R04960, EC 2.3.1.179). Catalysed by 3-oxoacyl-[acyl-carrier-protein] synthase II: OXSM.
* 3-Oxodecanoyl-[acp] <=> (3R)-3-Hydroxydecanoyl-[acyl-carrier protein]. (3R)-3-Hydroxydecanoyl-[acyl-carrier protein] + NADP+ <=> 3-Oxodecanoyl-[acp] + NADPH (R04534, EC 1.1.1.-). Catalysed by carbonyl reductase 4 / 3-oxoacyl-[acyl-carrier protein] reductase beta subunit: CBR4.
* (3R)-3-Hydroxydecanoyl-[acyl-carrier protein] <=> trans-Dec-2-enoyl-[acp]. (3R)-3-Hydroxydecanoyl-[acyl-carrier protein] <=> trans-Dec-2-enoyl-[acp] + H2O (R04535, EC 4.2.1.-). Catalysed by 3-hydroxyacyl-thioester dehydratase, animal type: HTD2.
* trans-Dec-2-enoyl-[acp] <=> Decanoyl-[acp]. Decanoyl-[acp] + NADP+ <=> trans-Dec-2-enoyl-[acp] + NADPH + H+ (R04962, EC 1.3.1.-). Catalysed by mitochondrial enoyl-[acyl-carrier protein] reductase / trans-2-enoyl-CoA reductase: MECR.
* Decanoyl-[acp] + Malonyl-[acyl-carrier protein] <=> 3-Oxododecanoyl-[acp]. Decanoyl-[acp] + Malonyl-[acyl-carrier protein] <=> 3-Oxododecanoyl-[acp] + CO2 + Acyl-carrier protein (R04963, EC 2.3.1.179). Catalysed by 3-oxoacyl-[acyl-carrier-protein] synthase II: OXSM.
* 3-Oxododecanoyl-[acp] <=> (3R)-3-Hydroxydodecanoyl-[acyl-carrier protein]. (3R)-3-Hydroxydodecanoyl-[acyl-carrier protein] + NADP+ <=> 3-Oxododecanoyl-[acp] + NADPH + H+ (R04964, EC 1.1.1.-). Catalysed by carbonyl reductase 4 / 3-oxoacyl-[acyl-carrier protein] reductase beta subunit: CBR4.
* (3R)-3-Hydroxydodecanoyl-[acyl-carrier protein] <=> trans-Dodec-2-enoyl-[acp]. (3R)-3-Hydroxydodecanoyl-[acyl-carrier protein] <=> trans-Dodec-2-enoyl-[acp] + H2O (R04965, EC 4.2.1.-). Catalysed by 3-hydroxyacyl-thioester dehydratase, animal type: HTD2.
* trans-Dodec-2-enoyl-[acp] <=> Dodecanoyl-[acyl-carrier protein]. Dodecanoyl-[acyl-carrier protein] + NADP+ <=> trans-Dodec-2-enoyl-[acp] + NADPH + H+ (R04725, EC 1.3.1.-). Catalysed by mitochondrial enoyl-[acyl-carrier protein] reductase / trans-2-enoyl-CoA reductase: MECR.
* Dodecanoyl-[acyl-carrier protein] + Malonyl-[acyl-carrier protein] <=> 3-Oxotetradecanoyl-[acp]. Dodecanoyl-[acyl-carrier protein] + Malonyl-[acyl-carrier protein] <=> 3-Oxotetradecanoyl-[acp] + CO2 + Acyl-carrier protein (R04726, EC 2.3.1.179). Catalysed by 3-oxoacyl-[acyl-carrier-protein] synthase II: OXSM.
* 3-Oxotetradecanoyl-[acp] <=> (3R)-3-Hydroxytetradecanoyl-[acyl-carrier protein]. (3R)-3-Hydroxytetradecanoyl-[acyl-carrier protein] + NADP+ <=> 3-Oxotetradecanoyl-[acp] + NADPH + H+ (R04566, EC 1.1.1.-). Catalysed by carbonyl reductase 4 / 3-oxoacyl-[acyl-carrier protein] reductase beta subunit: CBR4.
* (3R)-3-Hydroxytetradecanoyl-[acyl-carrier protein] <=> trans-Tetradec-2-enoyl-[acp]. (3R)-3-Hydroxytetradecanoyl-[acyl-carrier protein] <=> trans-Tetradec-2-enoyl-[acp] + H2O (R04568, EC 4.2.1.-). Catalysed by 3-hydroxyacyl-thioester dehydratase, animal type: HTD2.
* trans-Tetradec-2-enoyl-[acp] <=> Tetradecanoyl-[acp]. Tetradecanoyl-[acp] + NADP+ <=> trans-Tetradec-2-enoyl-[acp] + NADPH + H+ (R04967, EC 1.3.1.-). Catalysed by mitochondrial enoyl-[acyl-carrier protein] reductase / trans-2-enoyl-CoA reductase: MECR.
* Tetradecanoyl-[acp] + Malonyl-[acyl-carrier protein] <=> 3-Oxohexadecanoyl-[acp]. Tetradecanoyl-[acp] + Malonyl-[acyl-carrier protein] <=> 3-Oxohexadecanoyl-[acp] + CO2 + Acyl-carrier protein (R04968, EC 2.3.1.179). Catalysed by 3-oxoacyl-[acyl-carrier-protein] synthase II: OXSM.
* 3-Oxohexadecanoyl-[acp] <=> (3R)-3-Hydroxypalmitoyl-[acyl-carrier protein]. (3R)-3-Hydroxypalmitoyl-[acyl-carrier protein] + NADP+ <=> 3-Oxohexadecanoyl-[acp] + NADPH + H+ (R04543, EC 1.1.1.-). Catalysed by carbonyl reductase 4 / 3-oxoacyl-[acyl-carrier protein] reductase beta subunit: CBR4.
* (3R)-3-Hydroxypalmitoyl-[acyl-carrier protein] <=> trans-Hexadec-2-enoyl-[acp]. (3R)-3-Hydroxypalmitoyl-[acyl-carrier protein] <=> trans-Hexadec-2-enoyl-[acp] + H2O (R04544, EC 4.2.1.-). Catalysed by 3-hydroxyacyl-thioester dehydratase, animal type: HTD2.
* trans-Hexadec-2-enoyl-[acp] <=> Hexadecanoyl-[acp]. Hexadecanoyl-[acp] + NADP+ <=> trans-Hexadec-2-enoyl-[acp] + NADPH + H+ (R04970, EC 1.3.1.-). Catalysed by mitochondrial enoyl-[acyl-carrier protein] reductase / trans-2-enoyl-CoA reductase: MECR.
* Obtusifoliol <=> 4alpha-Methyl-5alpha-ergosta-8,14,24(28)-trien-3beta-ol. Obtusifoliol + 3 [Reduced NADPH---hemoprotein reductase] + 3 Oxygen <=> 4alpha-Methyl-5alpha-ergosta-8,14,24(28)-trien-3beta-ol + Formate + 3 [Oxidized NADPH---hemoprotein reductase] + 4 H2O (R05731, EC 1.14.14.154). Catalysed by sterol 14alpha-demethylase: 100916047.
* 4alpha-Methyl-5alpha-ergosta-8,14,24(28)-trien-3beta-ol <=> 4alpha-Methylfecosterol. 4alpha-Methyl-5alpha-ergosta-8,14,24(28)-trien-3beta-ol + NADPH + H+ <=> 4alpha-Methylfecosterol + NADP+ (R07483, EC 1.3.1.70). Catalysed by Delta14-sterol reductase: TM7SF2.
* 4alpha-Methylfecosterol <=> 24-Methylenelophenol (R07484, EC 5.3.3.5). Catalysed by cholestenol Delta-isomerase: EBP.
* Delta7-Avenasterol <=> 5-Dehydroavenasterol. Delta7-Avenasterol + 2 Ferrocytochrome b5 + Oxygen + 2 H+ <=> 5-Dehydroavenasterol + 2 Ferricytochrome b5 + 2 H2O (R07486, EC 1.14.19.20). Catalysed by Delta7-sterol 5-desaturase: SC5D, 116419258.
* 5-Dehydroavenasterol <=> Isofucosterol (R07487, EC 1.3.1.21). Catalysed by 7-dehydrocholesterol reductase: DHCR7.
* Isofucosterol <=> beta-Sitosterol. Isofucosterol + NADPH + H+ <=> beta-Sitosterol + NADP+ (R07488, EC 1.3.1.-). Catalysed by Delta24-sterol reductase: DHCR24.
* Episterol <=> 5-Dehydroepisterol. Episterol + 2 Ferrocytochrome b5 + Oxygen + 2 H+ <=> 5-Dehydroepisterol + 2 Ferricytochrome b5 + 2 H2O (R07491, EC 1.14.19.20). Catalysed by Delta7-sterol 5-desaturase: SC5D, 116419258.
* 5-Dehydroepisterol <=> 24-Methylenecholesterol (R07492, EC 1.3.1.21). Catalysed by 7-dehydrocholesterol reductase: DHCR7.
* 24-Methylenecholesterol <=> Campesterol. 24-Methylenecholesterol + NADPH + H+ <=> Campesterol + NADP+ (R07493, EC 1.3.1.-). Catalysed by Delta24-sterol reductase: DHCR24.
* (3S)-Citramalyl-CoA <=> Acetyl-CoA + Pyruvate (R00237, EC 4.1.3.25). Catalysed by (S)-citramalyl-CoA lyase: CLYBL (100934348).
* OPC8-CoA <=> trans-2-Enoyl-OPC8-CoA. OPC8-CoA + FAD <=> trans-2-Enoyl-OPC8-CoA + FADH2 (R07888, EC 1.3.3.6). Catalysed by acyl-CoA oxidase: 100926515, 100926778, ACOX1.
* 3-Oxo-OPC8-CoA <=> OPC6-CoA. OPC6-CoA + Acetyl-CoA <=> CoA + 3-Oxo-OPC8-CoA (R07891, EC 2.3.1.16). Catalysed by acetyl-CoA acyltransferase 1: ACAA1.
* OPC6-CoA <=> trans-2-Enoyl-OPC6-CoA. OPC6-CoA + FAD <=> trans-2-Enoyl-OPC6-CoA + FADH2 (R07892, EC 1.3.3.6). Catalysed by acyl-CoA oxidase: 100926515, 100926778, ACOX1.
* 3-Oxo-OPC6-CoA <=> OPC4-CoA. OPC4-CoA + Acetyl-CoA <=> CoA + 3-Oxo-OPC6-CoA (R07895, EC 2.3.1.16). Catalysed by acetyl-CoA acyltransferase 1: ACAA1.
* OPC4-CoA <=> trans-2-Enoyl-OPC4-CoA. OPC4-CoA + FAD <=> trans-2-Enoyl-OPC4-CoA + FADH2 (R07896, EC 1.3.3.6). Catalysed by acyl-CoA oxidase: 100926515, 100926778, ACOX1.
* 3-Oxo-OPC4-CoA <=> (+)-7-Isojasmonic acid CoA. (+)-7-Isojasmonic acid CoA + Acetyl-CoA <=> CoA + 3-Oxo-OPC4-CoA (R07899, EC 2.3.1.16). Catalysed by acetyl-CoA acyltransferase 1: ACAA1.
* Pyruvate <=> Oxaloacetate. ATP + Pyruvate + HCO3- <=> ADP + Orthophosphate + Oxaloacetate (R00344, EC 6.4.1.1). Catalysed by pyruvate carboxylase: PC (100925818).
* Citrate <=> Acetyl-CoA. ATP + Citrate + CoA <=> ADP + Orthophosphate + Acetyl-CoA + Oxaloacetate (R00352, EC 2.3.3.8). Catalysed by ATP citrate (pro-S)-lyase: ACLY (100924578).
* (2S)-Ethylmalonyl-CoA <=> (2R)-Ethylmalonyl-CoA (R09979, EC 5.1.99.1). Catalysed by methylmalonyl-CoA/ethylmalonyl-CoA epimerase: MCEE.
* 2-Oxoglutarate <=> L-Glutamate. L-Glutamate + NADP+ + H2O <=> 2-Oxoglutarate + Ammonia + NADPH + H+ (R00248, EC 1.4.1.3). Catalysed by glutamate dehydrogenase (NAD(P)+): GLUD1 (100923987).
* D-Erythrose 4-phosphate + Glycerone phosphate <=> Sedoheptulose 1,7-bisphosphate. Sedoheptulose 1,7-bisphosphate <=> Glycerone phosphate + D-Erythrose 4-phosphate (R01829, EC 4.1.2.13). Catalysed by fructose-bisphosphate aldolase, class I: ALDOB, ALDOC, ALDOA.
* 3-Methyl-2-oxobutanoic acid <=> L-Valine. L-Valine + 2-Oxoglutarate <=> 3-Methyl-2-oxobutanoic acid + L-Glutamate (R01214, EC 2.6.1.42). Catalysed by branched-chain amino acid aminotransferase: BCAT1, BCAT2.
* (S)-3-Methyl-2-oxopentanoic acid <=> L-Isoleucine. L-Isoleucine + 2-Oxoglutarate <=> (S)-3-Methyl-2-oxopentanoic acid + L-Glutamate (R02199, EC 2.6.1.42). Catalysed by branched-chain amino acid aminotransferase: BCAT1, BCAT2.
* D-Glycerate <=> 2-Phospho-D-glycerate. D-Glycerate + ATP <=> 2-Phospho-D-glycerate + ADP (R08572, EC 2.7.1.165). Catalysed by glycerate 2-kinase: GLYCTK (100918619).
* Malonyl-[acp] methyl ester <=> 3-Ketoglutaryl-[acp] methyl ester. Malonyl-[acp] methyl ester + Malonyl-[acyl-carrier protein] <=> 3-Ketoglutaryl-[acp] methyl ester + CO2 + Acyl-carrier protein (R10115, EC 2.3.1.179). Catalysed by 3-oxoacyl-[acyl-carrier-protein] synthase II: OXSM.
* Glutaryl-[acp] methyl ester <=> 3-Ketopimeloyl-[acp] methyl ester. Glutaryl-[acp] methyl ester + Malonyl-[acyl-carrier protein] <=> 3-Ketopimeloyl-[acp] methyl ester + CO2 + Acyl-carrier protein (R10119, EC 2.3.1.179). Catalysed by 3-oxoacyl-[acyl-carrier-protein] synthase II: OXSM.
* Dodecanoyl-[acyl-carrier protein] <=> Dodecanoic acid. Dodecanoyl-[acyl-carrier protein] + H2O <=> Acyl-carrier protein + Dodecanoic acid (R04014, EC 3.1.2.21). Catalysed by medium-chain acyl-[acyl-carrier-protein] hydrolase: OLAH (100914322).
* Uridine <=> alpha-D-Ribose 1-phosphate. Uridine + Orthophosphate <=> Uracil + alpha-D-Ribose 1-phosphate (R01876, EC 2.4.2.3). Catalysed by uridine phosphorylase: UPP1 (100920107), UPP2 (100931307), 116421656.
* Riboflavin <=> FMN. ATP + Riboflavin <=> ADP + FMN (R00549, EC 2.7.1.26). Catalysed by riboflavin kinase: RFK (100930584).
* FMN <=> FAD. ATP + FMN <=> Diphosphate + FAD (R00161, EC 2.7.7.2). Catalysed by FAD synthetase: FLAD1 (100927171).
* 5-Methoxy-2-methyl-3-(all-trans-polyprenyl)benzene-1,4-diol <=> 3-Demethylubiquinol. 5-Methoxy-2-methyl-3-(all-trans-polyprenyl)benzene-1,4-diol + Reduced acceptor + Oxygen <=> 3-Demethylubiquinol + Acceptor + H2O (R12067, EC 1.14.99.60). Catalysed by 3-demethoxyubiquinol 3-hydroxylase: COQ7.
* L-Cystathionine <=> L-Homocysteine. L-Cystathionine + H2O <=> L-Homocysteine + Ammonia + Pyruvate (R01286, EC 4.4.1.13). Catalysed by kynurenine---oxoglutarate transaminase / cysteine-S-conjugate beta-lyase / glutamine---phenylpyruvate transaminase: KYAT1 (100925132), KYAT3 (100928200).
* L-Homocysteine <=> L-Methionine. 5-Methyltetrahydrofolate + L-Homocysteine <=> Tetrahydrofolate + L-Methionine (R00946, EC 2.1.1.13). Catalysed by 5-methyltetrahydrofolate--homocysteine methyltransferase: MTR (100919158).
* Cob(II)yrinate a,c diamide <=> Adenosyl cobyrinate a,c diamide. 2 ATP + 2 Cob(II)yrinate a,c diamide + [Reduced NADPH---hemoprotein reductase] <=> 2 Triphosphate + 2 Adenosyl cobyrinate a,c diamide + [Oxidized NADPH---hemoprotein reductase] (R12184, EC 2.5.1.17). Catalysed by cob(I)alamin adenosyltransferase: MMAB (100928950).
* 5-Carboxy-2-pentenoyl-CoA <=> (3S)-3-Hydroxyadipyl-CoA. 5-Carboxy-2-pentenoyl-CoA + H2O <=> (3S)-3-Hydroxyadipyl-CoA (R06942, EC 4.2.1.17). Catalysed by enoyl-CoA hydratase: ECHS1; enoyl-CoA hydratase / 3-hydroxyacyl-CoA dehydrogenase / 3,2-trans-enoyl-CoA isomerase: EHHADH; enoyl-CoA hydratase / long-chain 3-hydroxyacyl-CoA dehydrogenase: HADHA.
* (3S)-3-Hydroxyadipyl-CoA <=> 3-Oxoadipyl-CoA. (3S)-3-Hydroxyadipyl-CoA + NAD+ <=> 3-Oxoadipyl-CoA + NADH + H+ (R06941, EC 1.1.1.35). Catalysed by 3-hydroxyacyl-CoA dehydrogenase: HADH; enoyl-CoA hydratase / 3-hydroxyacyl-CoA dehydrogenase / 3,2-trans-enoyl-CoA isomerase: EHHADH.
* D-Fructose 6-phosphate <=> D-Mannose 6-phosphate. D-Mannose 6-phosphate <=> D-Fructose 6-phosphate (R00772, EC 5.3.1.8). Catalysed by mannose-6-phosphate isomerase: MPI (100928228).
* L-Galactose <=> L-Galactono-1,4-lactone. L-Galactose + NAD+ <=> L-Galactono-1,4-lactone + NADH + H+ (R07675, EC 1.1.1.122). Catalysed by D-threo-aldose 1-dehydrogenase: HSD17B14 (116422691).
* Oxaloacetate <=> L-Aspartate. L-Aspartate + 2-Oxoglutarate <=> Oxaloacetate + L-Glutamate (R00355, EC 2.6.1.1). Catalysed by aspartate aminotransferase, cytoplasmic: GOT1L1, GOT1; aspartate aminotransferase, mitochondrial: GOT2.
* Pyruvate <=> L-Alanine. L-Alanine + 2-Oxoglutarate <=> Pyruvate + L-Glutamate (R00258, EC 2.6.1.2). Catalysed by alanine transaminase: GPT2 (100925652), GPT (100926192).
* Glycine <=> 5-Aminolevulinate. Succinyl-CoA + Glycine <=> 5-Aminolevulinate + CoA + CO2 (R00830, EC 2.3.1.37). Catalysed by 5-aminolevulinate synthase: ALAS2 (100924960), ALAS1 (100931559).
* L-Glutamate <=> N-Acetyl-L-glutamate. Acetyl-CoA + L-Glutamate <=> CoA + N-Acetyl-L-glutamate (R00259, EC 2.3.1.1). Catalysed by N-acetylglutamate synthase: NAGS (100929411).
* (R)-4'-Phosphopantothenoyl-L-cysteine <=> Pantetheine 4'-phosphate. (R)-4'-Phosphopantothenoyl-L-cysteine <=> Pantetheine 4'-phosphate + CO2 (R03269, EC 4.1.1.36). Catalysed by phosphopantothenoylcysteine decarboxylase: PPCDC (100919119).
* Pantetheine 4'-phosphate <=> Dephospho-CoA. ATP + Pantetheine 4'-phosphate <=> Diphosphate + Dephospho-CoA (R03035, EC 2.7.7.3). Catalysed by phosphopantetheine adenylyltransferase / dephospho-CoA kinase: COASY (100933060).
* 7,8-Dihydroneopterin 3'-triphosphate <=> 6-Carboxy-5,6,7,8-tetrahydropterin. 7,8-Dihydroneopterin 3'-triphosphate + H2O <=> 6-Carboxy-5,6,7,8-tetrahydropterin + Acetaldehyde + Triphosphate (R09959, EC 4.1.2.50). Catalysed by 6-pyruvoyltetrahydropterin/6-carboxytetrahydropterin synthase: PTS.
* Acetate <=> Acetyl-CoA. ATP + Acetate + CoA <=> AMP + Diphosphate + Acetyl-CoA (R00235, EC 6.2.1.1). Catalysed by acetyl-CoA synthetase: ACSS1 (100922692), ACSS2 (100929111).
* 2-Oxo-3-hydroxy-4-phosphobutanoate <=> O-Phospho-4-hydroxy-L-threonine. O-Phospho-4-hydroxy-L-threonine + 2-Oxoglutarate <=> 2-Oxo-3-hydroxy-4-phosphobutanoate + L-Glutamate (R05085, EC 2.6.1.52). Catalysed by phosphoserine aminotransferase: PSAT1.
* Pyridoxine phosphate <=> Pyridoxal phosphate. Pyridoxine phosphate + Oxygen <=> Hydrogen peroxide + Pyridoxal phosphate (R00278, EC 1.4.3.5). Catalysed by pyridoxamine 5'-phosphate oxidase: PNPO (100918218).
* Thiamin monophosphate <=> Thiamine. Thiamin monophosphate + H2O <=> Thiamine + Orthophosphate (R02135, EC 3.1.3.1, 3.1.3.2). Catalysed by alkaline phosphatase: ALPL, 116423490; low molecular weight phosphotyrosine protein phosphatase: ACP1 (100915295).
* Thiamine <=> Thiamin diphosphate. ATP + Thiamine <=> AMP + Thiamin diphosphate (R00619, EC 2.7.6.2). Catalysed by thiamine pyrophosphokinase: TPK1 (100925896).
* L-Tryptophan <=> Tryptamine. L-Tryptophan <=> Tryptamine + CO2 (R00685, EC 4.1.1.105, 4.1.1.28). Catalysed by aromatic-L-amino-acid/L-tryptophan decarboxylase: DDC.
* 2-trans,6-trans-Farnesal <=> Farnesoic acid. 2-trans,6-trans-Farnesal + NAD+ + H2O <=> Farnesoic acid + NADH + H+ (R08146, EC 1.2.1.3). Catalysed by aldehyde dehydrogenase (NAD+): 100913771, ALDH2, ALDH16A1, ALDH1B1, ALDH3A2.
* L-Threonine <=> 2-Oxobutanoate. L-Threonine <=> 2-Oxobutanoate + Ammonia (R00996, EC 4.3.1.19). Catalysed by threonine dehydratase: 100920518; L-serine/L-threonine ammonia-lyase: SDSL, SDS.
* L-Cystathionine <=> L-Cysteine. L-Cystathionine + H2O <=> L-Cysteine + Ammonia + 2-Oxobutanoate (R01001, EC 4.4.1.1). Catalysed by cystathionine gamma-lyase: CTH (100932012).
* L-Tyrosine <=> Tyramine. L-Tyrosine <=> Tyramine + CO2 (R00736, EC 4.1.1.28). Catalysed by aromatic-L-amino-acid/L-tryptophan decarboxylase: DDC.
* (2R)-3-Sulfolactate <=> 3-Sulfopyruvate. (2R)-3-Sulfolactate + NAD+ <=> 3-Sulfopyruvate + NADH + H+ (R07136, EC 1.1.1.37). Catalysed by malate dehydrogenase: MDH1; malate dehydrogenase: MDH2.
* N-Acetylornithine <=> L-Ornithine. N-Acetylornithine + H2O <=> Acetate + L-Ornithine (R00669, EC 3.5.1.14). Catalysed by aminoacylase: ACY1 (100934680).
* L-Aspartate <=> beta-Alanine. L-Aspartate <=> beta-Alanine + CO2 (R00489, EC 4.1.1.11, 4.1.1.15). Catalysed by glutamate decarboxylase: GAD2, GAD1; sulfinoalanine decarboxylase / aspartate 1-decarboxylase: GADL1 (100913617), CSAD (100914401).
* Pantothenate <=> D-4'-Phosphopantothenate. ATP + Pantothenate <=> ADP + D-4'-Phosphopantothenate (R03018, EC 2.7.1.33). Catalysed by type II pantothenate kinase: PANK3 (100920860), PANK1 (100925122), PANK2 (100926532).
* Dephospho-CoA <=> CoA. ATP + Dephospho-CoA <=> ADP + CoA (R00130, EC 2.7.1.24). Catalysed by phosphopantetheine adenylyltransferase / dephospho-CoA kinase: COASY.
* Acetoacetate <=> (R)-3-Hydroxybutanoate. (R)-3-Hydroxybutanoate + NAD+ <=> Acetoacetate + NADH + H+ (R01361, EC 1.1.1.30). Catalysed by 3-hydroxybutyrate dehydrogenase: 100925960.
* Spermine <=> 3-Aminopropanal. Spermine + Oxygen + H2O <=> Spermidine + 3-Aminopropanal + Hydrogen peroxide (R09076, EC 1.5.3.16). Catalysed by spermine oxidase: SMOX (100917297).
* 3-Aminopropanal <=> beta-Alanine. 3-Aminopropanal + NAD+ + H2O <=> beta-Alanine + NADH + H+ (R00904, EC 1.2.1.3, 1.2.1.5). Catalysed by aldehyde dehydrogenase (NAD+): 100913771, ALDH2, ALDH16A1, ALDH1B1, ALDH3A2; aldehyde dehydrogenase (NAD(P)+): ALDH3B1 (100932557), 100933346, ALDH3A1 (100934715); aldehyde dehydrogenase family 9 member A1: ALDH9A1; aldehyde dehydrogenase family 7 member A1: ALDH7A1.
* Caffeine <=> 1,7-Dimethylxanthine. Caffeine + NADPH + Oxygen + H+ <=> 1,7-Dimethylxanthine + NADP+ + Formaldehyde + H2O (R07939, EC 1.14.14.1). Catalysed by cytochrome P450 family 1 subfamily A2: 116421952.
* dTDP-glucose <=> dTDP-4-oxo-6-deoxy-D-glucose. dTDP-glucose <=> dTDP-4-oxo-6-deoxy-D-glucose + H2O (R06513, EC 4.2.1.46). Catalysed by dTDP-glucose 4,6-dehydratase: TGDS (100919940).
* N-Acetyl-alpha-D-galactosamine 1-phosphate <=> UDP-N-acetyl-D-galactosamine. UTP + N-Acetyl-alpha-D-galactosamine 1-phosphate <=> Diphosphate + UDP-N-acetyl-D-galactosamine (R10183, EC 2.7.7.83). Catalysed by UDP-N-acetylglucosamine/UDP-N-acetylgalactosamine diphosphorylase: UAP1L1, UAP1.
* Glycerone <=> Glycerone phosphate. ATP + Glycerone <=> ADP + Glycerone phosphate (R01011, EC 2.7.1.29). Catalysed by triose/dihydroxyacetone kinase / FAD-AMP lyase (cyclizing): TKFC (100932911).
* L-Arginine <=> Agmatine. L-Arginine <=> Agmatine + CO2 (R00566, EC 4.1.1.19). Catalysed by arginine decarboxylase: AZIN2 (105749810).
* (S)-Malate <=> Pyruvate + CO2. (S)-Malate + NADP+ <=> Pyruvate + CO2 + NADPH + H+ (R00216, EC 1.1.1.40). Catalysed by malate dehydrogenase (oxaloacetate-decarboxylating)(NADP+): ME3 (100920021), ME1 (100927359).
* Sulfate <=> Adenylyl sulfate. ATP + Sulfate <=> Diphosphate + Adenylyl sulfate (R00529, EC 2.7.7.4). Catalysed by 3'-phosphoadenosine 5'-phosphosulfate synthase: PAPSS2 (100927713), PAPSS1 (100933857).
* Adenylyl sulfate <=> 3'-Phosphoadenylyl sulfate. ATP + Adenylyl sulfate <=> ADP + 3'-Phosphoadenylyl sulfate (R00509, EC 2.7.1.25). Catalysed by 3'-phosphoadenosine 5'-phosphosulfate synthase: PAPSS2, PAPSS1.
* 2,5-Dioxopentanoate <=> 2-Oxoglutarate. 2,5-Dioxopentanoate + NADP+ + H2O <=> 2-Oxoglutarate + NADPH + H+ (R00264, EC 1.2.1.3). Catalysed by aldehyde dehydrogenase (NAD+): 100913771, ALDH2, ALDH16A1, ALDH1B1, ALDH3A2.
* Phenylpyruvate <=> L-Phenylalanine. L-Phenylalanine + 2-Oxoglutarate <=> Phenylpyruvate + L-Glutamate (R00694, EC 2.6.1.1, 2.6.1.5). Catalysed by tyrosine aminotransferase: TAT; aspartate aminotransferase, cytoplasmic: GOT1L1, GOT1; aspartate aminotransferase, mitochondrial: GOT2.
* alpha-D-Glucose 6-phosphate <=> D-Glucose 1-phosphate. D-Glucose 1-phosphate <=> alpha-D-Glucose 6-phosphate (R00959, EC 5.4.2.2). Catalysed by phosphoglucomutase: PGM1; phosphoglucomutase / phosphopentomutase: PGM2 (100934907).
* Phosphatidate <=> CDP-diacylglycerol. CTP + Phosphatidate <=> Diphosphate + CDP-diacylglycerol (R01799, EC 2.7.7.41). Catalysed by phosphatidate cytidylyltransferase: CDS2 (100926614), CDS1 (100930290).
* L-Glutamate 5-semialdehyde <=> L-Glutamate. L-Glutamate 5-semialdehyde + NADP+ + H2O <=> L-Glutamate + NADPH + H+ (R13148, EC 1.2.1.88). Catalysed by 1-pyrroline-5-carboxylate dehydrogenase: ALDH4A1 (100918204).
* D-Mannose 6-phosphate <=> 3-Deoxy-D-glycero-D-galacto-non-2-ulopyranosonate 9-phosphate. Phosphoenolpyruvate + D-Mannose 6-phosphate + H2O <=> 3-Deoxy-D-glycero-D-galacto-non-2-ulopyranosonate 9-phosphate + Orthophosphate (R11439, EC 2.5.1.132). Catalysed by sialic acid synthase: NANS.
* 3-Deoxy-D-glycero-D-galacto-non-2-ulopyranosonate <=> CMP-3-deoxy-D-glycero-D-galacto-non-2-ulopyranosonate. CTP + 3-Deoxy-D-glycero-D-galacto-non-2-ulopyranosonate <=> Diphosphate + CMP-3-deoxy-D-glycero-D-galacto-non-2-ulopyranosonate (R11441, EC 2.7.7.92). Catalysed by N-acylneuraminate/3-deoxy-D-glycero-D-galacto-nononate cytidylyltransferase: CMAS.
* UDP-glucuronate <=> UDP-D-xylose. UDP-glucuronate <=> UDP-D-xylose + CO2 (R01384, EC 4.1.1.35). Catalysed by UDP-glucuronate decarboxylase: UXS1 (100932696).
* myo-Inositol <=> D-Glucuronate. myo-Inositol + Oxygen <=> D-Glucuronate + H2O (R01184, EC 1.13.99.1). Catalysed by inositol oxygenase: MIOX (100917358).
* N-Acetyl-D-glucosamine <=> N-Acetyl-D-glucosamine 6-phosphate. ATP + N-Acetyl-D-glucosamine <=> ADP + N-Acetyl-D-glucosamine 6-phosphate (R01201, EC 2.7.1.59). Catalysed by N-acetylglucosamine kinase: NAGK (100930668).
* L-Ornithine <=> Putrescine. L-Ornithine <=> Putrescine + CO2 (R00670, EC 4.1.1.17). Catalysed by ornithine decarboxylase: 100923431, 100926454, 111719970, ODC1 (116421495).
